Folate biosynthesis in Yarrowia lipolytica CLIB122
Subsystem of blankName (SysBioChalmers/Yarrowia_Multifactor), a genome-scale metabolic model of Yarrowia lipolytica CLIB122. It holds 13 reactions and 9 genes.

reaction | equation | compartment | EC | gene rule | PMID
66: 4-amino-4-deoxychorismate synthase | chorismate + L-glutamine -> L-glutamate + 4-amino-4-deoxychorismate | cytoplasm | - | YALI0A05379g | -
67: 4-aminobenzoate synthase | 4-amino-4-deoxychorismate -> pyruvate + H+_p+1 + 4-aminobenzoate | cytoplasm | - | YALI0D16269g | -
344: dihydrofolate reductase | H+_p+1 + NADPH + dihydrofolic acid -> NADP(+) + THF | cytoplasm | - | YALI0C12771g | -
1031: tetrahydrofolate:L-glutamate gamma-ligase (ADP-forming) | L-glutamate + ATP + THF <-> H+_p+1 + phosphate + ADP + 5,6,7,8-tetrahydrofolyl-L-glutamic acid | cytoplasm | - | YALI0A10032g or YALI0E24497g | -
346: dihydrofolate synthase | L-glutamate + ATP + 7,8-dihydropteroate -> H+_p+1 + phosphate + ADP + dihydrofolic acid | cytoplasm | - | YALI0A10032g or YALI0E24497g | -
347: dihydroneopterin aldolase | 7,8-dihydroneopterin -> 2-amino-6-(hydroxymethyl)-7,8-dihydropteridin-4-ol + glycolaldehyde | mitochondrion | - | YALI0A02541g | -
17: 2-amino-4-hydroxy-6-hydroxymethyldihydropteridine diphosphokinase | 2-amino-6-(hydroxymethyl)-7,8-dihydropteridin-4-ol + ATP -> H+_p+1 + (2-amino-4-hydroxy-7,8-dihydropteridin-6-yl)methyl trihydrogen diphosphate + AMP | mitochondrion | - | YALI0A02541g | -
345: dihydrofolate reductase | H+_p+1 + NADPH + dihydrofolic acid -> THF + NADP(+) | mitochondrion | - | YALI0C12771g | -
351: dihydropteroate synthase | (2-amino-4-hydroxy-7,8-dihydropteridin-6-yl)methyl trihydrogen diphosphate + 4-aminobenzoate -> diphosphate + 7,8-dihydropteroate | mitochondrion | - | YALI0A02541g | -
350: dihydropteroate synthase | 2-amino-6-(hydroxymethyl)-7,8-dihydropteridin-4-ol + 4-aminobenzoate -> H2O + 7,8-dihydropteroate | mitochondrion | - | YALI0A02541g | -
348: dihydroneopterin monophosphate dephosphorylase | H2O + 7,8-dihydroneopterin 3'-phosphate -> phosphate + 7,8-dihydroneopterin | cytoplasm | - | YALI0E33495g | -
524: GTP cyclohydrolase I | H2O + GTP -> H+_p+1 + formate + 7,8-dihydroneopterin 3'-triphosphate | cytoplasm | - | YALI0A10310g | -
188: alkaline phosphatase (dihydroneopterin) | 3 H2O + 7,8-dihydroneopterin 3'-triphosphate -> 2 H+_p+1 + 3 phosphate + 7,8-dihydroneopterin | cytoplasm | - | YALI0F16709g | -